33039.0 (lanl/friendlyNets): ubiquinol-8 biosynthesis (eukaryotic)
Organism: Mediterraneibacter torques
3 reactions.
The model file names no subsystems; reactions are grouped by the subsystem or pathway that their identifiers have in BiGG, VMH, KEGG or MetaCyc, so a group may be only a fragment of its pathway.

reaction | equation | compartment | EC | gene rule | PMID
RXN-9277 | NADPH + O2 + H+ + 3-Octaprenyl-4-hydroxybenzoate → 3,4-dihydroxy-5-all-trans-octaprenylbenzoate + H2O + NADP | cytosol | 1.14.13.- | - | -
3-octaprenyl-4,5-dihydroxybenzoate methyltransferase | S-Adenosyl-L-methionine + 3,4-dihydroxy-5-all-trans-octaprenylbenzoate → S-Adenosyl-homocysteine + H+ + 3-(3,7,11,15,19,23-octamethyltetracosa-2,6,10,14,18,22-hexaenyl) -4-hydroxy-5-methoxy-benzoic acid | cytosol | 2.1.1.114 | - | -
RXN-9283 | 3-(3,7,11,15,19,23-octamethyltetracosa-2,6,10,14,18,22-hexaenyl) -4-hydroxy-5-methoxy-benzoic acid + H+ → CO2 + 2-Octaprenyl-6-methoxyphenol | cytosol | 4.1.1.- | - | -